AGORA2 Enterococcus faecalis TR197: Urea cycle
Organism: Enterococcus faecalis TR197
4 reactions and 2 genes.

1. L-Glutamate 5-Semialdehyde Dehydratase (Spontaneous)
   L-Glutamate 5-semialdehyde => 1-Pyrroline-5-carboxylate + H2O + H+  (cytosol)
   Rhea 28237; KEGG R03314; MetaNetX MNXR99897

2. ornithine carbamoyltransferase, EC 2.1.3.3
   Carbamoyl phosphate + Ornithine <=> L-citrulline + H+ + phosphate  (cytosol)
   Genes: 1169307.3.176_21.peg or 1169307.3.2469_21.peg
   MetaNetX MNXR51003

3. Ornithine Decarboxylase, EC 4.1.1.17
   H+ + Ornithine => CO2 + Putrescine  (cytosol)
   Rhea 22967; KEGG R00670; MetaNetX MNXR102209

4. Spermidine Synthase, EC 2.5.1.16
   S-Adenosylmethioninamine + Putrescine => 5-Methylthioadenosine + H+ + Spermidine  (cytosol)
   KEGG R01920; MetaNetX MNXR95860